Two-component system - Pseudoxanthomonas suwonensis J1
KEGG pathway psuw02020
Organism: Pseudoxanthomonas suwonensis J1 (Prokaryotes > Bacteria > other Gammaproteobacteria > Pseudoxanthomonas)
Projected from a reference pathway through KEGG orthologs, so not all of it need apply to this organism.
Class: Environmental Information Processing > Signal transduction

Interactions and regulation (reference wiring, genes placed by orthology):
  Orthophosphate is linked to WQ53_02270 [phoR] (relation type not given).
  WQ53_02270 [phoR] activates WQ53_02265 [phoB] by phosphorylation.
  WQ53_02265 [phoB] induces expression of WQ53_12270 [ALP].
  Magnesium cation is linked to WQ53_10730 [phoQ] (relation type not given).
  WQ53_10730 [phoQ] activates WQ53_10725 [phoP] by phosphorylation.
  WQ53_10725 [phoP] induces expression of WQ53_07730 [phoN].
  Polymyxin B is linked to WQ53_10730 [phoQ] (relation type not given).
  WQ53_01390 [creC] activates WQ53_01395 [creB] by phosphorylation.
  WQ53_06630 [algZ] activates WQ53_06625 [algR] by phosphorylation.

Genes:
  WQ53_02270: histidine kinase [K07636; EC 2.7.13.3]
  WQ53_02265: transcriptional regulator PhoB [K07657]
  WQ53_12270: alkaline phosphatase [K01077; EC 3.1.3.1]
  WQ53_12975: phosphate-binding protein [K02040]
  WQ53_12980: phosphate ABC transporter substrate-binding protein [K02040]
  WQ53_10730: ATPase [K07637; EC 2.7.13.3]
  WQ53_10725: transcriptional regulator [K07660]
  WQ53_07730: hypothetical protein [K09474; EC 3.1.3.2]
  WQ53_01925: peptidase S1 [K04771; EC 3.4.21.107]
  WQ53_01390: histidine kinase [K07641; EC 2.7.13.3]
  WQ53_01395: hypothetical protein [K07663]
  WQ53_13155: multidrug transporter [K07799]
  WQ53_13150: multidrug transporter [K07788]
  WQ53_13145: acriflavine resistance protein [K07789]
  WQ53_15680: flagellin [K02406]
  fliA (WQ53_15540): flagellar biosynthesis sigma factor [K02405]
  WQ53_15935: flagellar motor protein MotA [K02556]
  motC (WQ53_16170): flagellar motor protein [K02556]
  WQ53_06925: cytochrome oxidase assembly protein [K02259; EC 1.17.99.9]
  WQ53_08080: chromosomal replication initiator protein DnaA [K02313]
  WQ53_10580: hypothetical protein [K08641; EC 3.4.13.22]
  WQ53_02720: peptidase [K07260; EC 3.4.17.14]
  WQ53_06630: histidine kinase [K08082; EC 2.7.13.3]
  WQ53_06625: chemotaxis protein CheY [K08083]
  WQ53_08115: ABC transporter ATP-binding protein [K09697; EC 7.2.2.4]
  WQ53_08110: sodium ABC transporter permease [K09696]
  WQ53_12230: LuxR family transcriptional regulator [K07687]
  sirA (WQ53_14880): response regulator [K07689]
  WQ53_13245: carbon storage regulator [K03563]
  WQ53_04520: beta-lactamase [K01467; EC 3.5.2.6]
